O-glycan degradation in Clostridium perfringens B str ATCC 3626
Subsystem of AGORA2 Clostridium perfringens B str ATCC 3626, a genome-scale metabolic model of Clostridium perfringens B str ATCC 3626, version 2.01. It holds 5 reactions and 2 genes.

reaction | equation | compartment | EC | gene rule | PMID
GD1BS: GD1b synthase | CMP-N-acetyl-beta-neuraminate(2-) + ganglioside GM1 ⇌ CMP + GD1b + proton | cytosol | - | AC1_RS10955 | -
GD2S: GD2 synthase | N-Acetyl-D-galactosaminyl-1,4-beta-N-acetylneuraminyl-2,3-alpha-D- galactosyl-1,4-beta-D-glucosylceramide + CMP-N-acetyl-beta-neuraminate(2-) ⇌ CMP + GD2 + proton | cytosol | - | AC1_RS10955 | -
GQ1S: GQ1 synthase | CMP-N-acetyl-beta-neuraminate(2-) + GT1a ⇌ CMP + GQ1 + proton | cytosol | - | AC1_RS10955 | -
GT1BS: GT1b synthase | CMP-N-acetyl-beta-neuraminate(2-) + N-acetylneuraminosyl-D-galactosyl-N-acetyl-D-galactosaminyl-(N-acetylneuraminosyl)-D-galactosyl-D-glucosylceramide dianion ⇌ CMP + GT1b + proton | cytosol | - | AC1_RS10955 | -
NEU23: Sialidase, Cytosol (Neu2) | GT1b + Water → N-acetylneuraminate + GD1b | cytosol | - | AC1_RS08800 | -

Genes: AC1_RS10955, AC1_RS08800